One subsystem of bin_024 (David-Lee86/min-com-choc), a genome-scale metabolic model of an organism or community that the file does not name: 4 reactions and 3 genes.

reaction | equation | compartment | EC | gene rule | PMID
Biotin holoenzyme synthetase | a [biotin carboxyl-carrier protein]-L-lysine + biotin + ATP => diphosphate + AMP + a [biotin carboxyl-carrier protein]-N6-biotinyl-L-lysine + H+ | cytosol | - | bin_024_contig93_25168_25395_+ | -
RXN-7101 | 2 a [biotin carboxyl-carrier protein]-N6-biotinyl-L-lysine => a [biotin carboxyl-carrier-protein dimer]-N6-biotinyl-L-lysine | cytosol | - | - | -
biotin carboxylase | a [biotin carboxyl-carrier-protein dimer]-N6-biotinyl-L-lysine + hydrogencarbonate + ATP => phosphate + a [carboxyl-carrier protein dimer]-N6-carboxybiotinyl-L-lysine + ADP + H+ | cytosol | - | bin_024_contig99_1_399_+ | -
RXN0-5055 | acetyl-CoA + a [carboxyl-carrier protein dimer]-N6-carboxybiotinyl-L-lysine => malonyl-CoA + a [biotin carboxyl-carrier-protein dimer]-N6-biotinyl-L-lysine | cytosol | - | bin_024_contig64_3_545_+ | -

Subsystem: biotin-carboxyl carrier protein assembly